One subsystem of Gut microbiome atlas model msp_0904, a genome-scale metabolic model of Ruminococcaceae bacterium UBA5891 (metagenomic species pangenome msp_0904): 18 reactions.
The model file names no subsystems; reactions are grouped by the subsystem or pathway that their identifiers have in BiGG, VMH, KEGG or MetaCyc, so a group may be only a fragment of its pathway.

- ATP + H+ + L-Tyrosine + tRNA(Tyr) -> PPi + AMP + L-Tyrosyl-tRNA(Tyr) in the cytosol. L-Tyrosine:tRNA(Tyr) ligase (AMP-forming) (EC 6.1.1.1), no gene assigned.
- ATP + L-Alanine + H+ + tRNA(Ala) -> PPi + AMP + L-Alanyl-tRNA in the cytosol. L-Alanine:tRNA(Ala) ligase (AMP-forming) (EC 6.1.1.7), no gene assigned.
- ATP + L-Arginine + H+ + tRNA(Arg) -> PPi + AMP + L-Arginyl-tRNA in the cytosol. L-Arginine:tRNA(Arg) ligase (AMP-forming) (EC 6.1.1.19), no gene assigned.
- ATP + H+ + L-Asparagine + tRNA(Asn) -> PPi + AMP + Asn-tRNA(Asn) in the cytosol. L-Asparagine:tRNA(Asn) ligase (AMP-forming) (EC 6.1.1.22), no gene assigned.
- ATP + H+ + L-Cysteine + tRNA(Cys) -> PPi + AMP + L-Cysteinyl-tRNA(Cys) in the cytosol. L-Cysteine:tRNA(Cys) ligase (AMP-forming) (EC 6.1.1.16), no gene assigned.
- ATP + L-Glutamine + H+ + tRNA(Gln) -> PPi + AMP + Gln-tRNA(Gln) in the cytosol. L-Glutamine:tRNA(Gln) ligase (AMP-forming) (EC 6.1.1.18), no gene assigned.
- ATP + Glycine + H+ + tRNA(Gly) -> PPi + AMP + Glycyl-tRNA(Gly) in the cytosol. Glycine:tRNA(Gly) ligase (AMP-forming) (EC 6.1.1.14), no gene assigned.
- ATP + H+ + L-Histidine + tRNA(His) -> PPi + AMP + L-Histidyl-tRNA(His) in the cytosol. L-Histidine:tRNA(His) ligase (AMP-forming) (EC 6.1.1.21), no gene assigned.
- ATP + H+ + L-Isoleucine + tRNA(Ile) -> PPi + AMP + L-Isoleucyl-tRNA(Ile) in the cytosol. L-Isoleucine:tRNA(Ile) ligase (AMP-forming) (EC 6.1.1.5), no gene assigned.
- ATP + H+ + L-Leucine + tRNA(Leu) -> PPi + AMP + L-Leucyl-tRNA in the cytosol. L-Leucine:tRNA(Leu) ligase (AMP-forming) (EC 6.1.1.4), no gene assigned.
- ATP + L-Methionine + H+ + tRNA(Met) -> PPi + AMP + L-Methionyl-tRNA in the cytosol. L-Methionine:tRNAMet ligase (AMP-forming) (EC 6.1.1.10), no gene assigned.
- ATP + L-Phenylalanine + H+ + tRNA(Phe) -> PPi + AMP + L-Phenylalanyl-tRNA(Phe) in the cytosol. L-Phenylalanine:tRNA(Ala) ligase (AMP-forming) (EC 6.1.1.20), no gene assigned.
- ATP + H+ + L-Proline + tRNA(Pro) -> PPi + AMP + L-Prolyl-tRNA(Pro) in the cytosol. L-Proline:tRNA(Pro) ligase (AMP-forming) (EC 6.1.1.15), no gene assigned.
- ATP + L-Serine + tRNA(Ser) -> PPi + AMP + L-Seryl-tRNA(Ser) in the cytosol. L-Serine:tRNA(Ser) ligase (AMP-forming) (EC 6.1.1.11), no gene assigned.
- ATP + L-Threonine + tRNA(Thr) -> PPi + AMP + L-Threonyl-tRNA(Thr) in the cytosol. L-Threonine:tRNA(Thr) ligase (AMP-forming) (EC 6.1.1.3), no gene assigned.
- ATP + L-Tryptophan + H+ + tRNA(Trp) -> PPi + AMP + L-Tryptophanyl-tRNA(Trp) in the cytosol. L-Tryptophan -tRNA(Trp) ligase (AMP-forming) (EC 6.1.1.2), no gene assigned.
- ATP + H+ + L-Valine + tRNA(Val) -> PPi + AMP + L-Valyl-tRNA(Val) in the cytosol. L-Valine:tRNAVal ligase (AMP-forming) (EC 6.1.1.9), no gene assigned.
- ATP + L-Aspartate + H+ + tRNA(Asp) -> PPi + AMP + L-Aspartyl-tRNA(Asp) in the cytosol. L-Aspartate:tRNA(Asp) ligase (AMP-forming) (EC 6.1.1.12, 6.1.1.23), no gene assigned.

Subsystem: Aminoacyl-tRNA biosynthesis